Cardiolipin Biosynthesis CL(i-12:0/i-13:0/a-13:0/i-19:0)[rac] (SMP0382194)

Organism: Homo sapiens
Category: Metabolite Pathway / Metabolic

Summary:
Cardiolipin (CL) is an important component of the inner mitochondrial membrane where it constitutes about 20% of the total lipid composition. It is essential for the optimal function of numerous enzymes that are involved in mitochondrial energy metabolism (Wikipedia). Cardiolipin biosynthesis occurs mainly in the mitochondria, but there also exists an alternative synthesis route for CDP-diacylglycerol that takes place in the endoplasmic reticulum. This second route may supplement this pathway. All membrane-localized enzymes are coloured dark green in the image. First, dihydroxyacetone phosphate (or glycerone phosphate) from glycolysis is used by the cytosolic enzyme glycerol-3-phosphate dehydrogenase [NAD(+)] to synthesize sn-glycerol 3-phosphate. Second, the mitochondrial outer membrane enzyme glycerol-3-phosphate acyltransferase esterifies an acyl-group to the sn-1 position of sn-glycerol 3-phosphate to form 1-acyl-sn-glycerol 3-phosphate (lysophosphatidic acid or LPA). Third, the enzyme 1-acyl-sn-glycerol-3-phosphate acyltransferase converts LPA into phosphatidic acid (PA or 1,2-diacyl-sn-glycerol 3-phosphate) by esterifying an acyl-group to the sn-2 position of the glycerol backbone. PA is then transferred to the inner mitochondrial membrane to continue cardiolipin synthesis. Fourth, magnesium-dependent phosphatidate cytidylyltransferase catalyzes the conversion of PA into CDP-diacylglycerol. Fifth, CDP-diacylglycerol--glycerol-3-phosphate 3-phosphatidyltransferase synthesizes phosphatidylglycerophosphate (PGP). Sixth, phosphatidylglycerophosphatase and protein-tyrosine phosphatase dephosphorylates PGP to form phosphatidylglycerol (PG). Last, cardiolipin synthase catalyzes the synthesis of cardiolipin by transferring a phosphatidyl group from a second CDP-diacylglycerol to PG. It requires a divalent metal cation cofactor.

Proteins:
Glycerol-3-phosphate dehydrogenase [NAD(+)], cytoplasmic (GPD1, P21695); 1-Acyl-sn-glycerol-3-phosphate acyltransferase epsilon (AGPAT5, Q9NUQ2); Phosphatidate cytidylyltransferase 2 (CDS2, O95674); CDP-diacylglycerol--glycerol-3-phosphate 3-phosphatidyltransferase, mitochondrial (PGS1, Q32NB8); Phosphatidylglycerophosphatase and protein-tyrosine phosphatase 1 (PTPMT1, Q8WUK0); Cardiolipin synthase (CRLS1, Q9UJA2); Glycerol-3-phosphate acyltransferase

Genes in the diagram:
GPAM

Metabolites:
CDP-DG(a-13:0/i-19:0); CDP-DG(i-12:0/i-13:0); Coenzyme A; Cytidine monophosphate; Cytidine triphosphate; Dihydroxyacetone phosphate; Glycerol 3-phosphate; Hydrogen Ion; Isododecanoyl-CoA; Isotridecanoyl-CoA; LysoPA(i-12:0/0:0); NAD; NADH; PA(i-12:0/i-13:0); PG(16:0/16:0); PGP(i-12:0/i-13:0); Phosphate; Pyrophosphate; Water

Reactions among these elements:
1. Dihydroxyacetone phosphate + NADH => Glycerol 3-phosphate + NAD; catalysed by Glycerol-3-phosphate dehydrogenase [NAD(+)], cytoplasmic (GPD1)
2. Isododecanoyl-CoA + Glycerol 3-phosphate => Coenzyme A + LysoPA(i-12:0/0:0); catalysed by Glycerol-3-phosphate acyltransferase (GPAM)
3. LysoPA(i-12:0/0:0) + Isotridecanoyl-CoA => PA(i-12:0/i-13:0) + Coenzyme A; catalysed by 1-Acyl-sn-glycerol-3-phosphate acyltransferase epsilon (AGPAT5)
4. Cytidine triphosphate + PA(i-12:0/i-13:0) => Pyrophosphate + CDP-DG(i-12:0/i-13:0); catalysed by Phosphatidate cytidylyltransferase 2 (CDS2)
5. CDP-DG(i-12:0/i-13:0) + Glycerol 3-phosphate => PGP(i-12:0/i-13:0) + Cytidine monophosphate; catalysed by CDP-diacylglycerol--glycerol-3-phosphate 3-phosphatidyltransferase, mitochondrial (PGS1)

References:
PMID 16678169, PMID 21173190, PMID 16460752, PMID 24549054, PMID 7772607, PMID 14702039, PMID 17974005